A KEGG organism pathway
Organism: Cobetia amphilecti (Prokaryotes > Bacteria > other Gammaproteobacteria > Cobetia) (part 2 of 2)
Projected from a reference pathway through KEGG orthologs, so not all of it need apply to this organism.

## Reaction sequence 12
2. [Lipoyl-carrier protein E2]-N6-octanoyl-L-lysine => Enzyme N6-(dihydrolipoyl)lysine. [Lipoyl-carrier protein E2]-N6-octanoyl-L-lysine + [Fe-S] cluster scaffold protein carrying a [4Fe-4S]2+ cluster + 2 S-Adenosyl-L-methionine + 2 Reduced [2Fe-2S] ferredoxin + 8 H+ <=> Enzyme N6-(dihydrolipoyl)lysine + [Fe-S] cluster scaffold protein + 2 Hydrogen sulfide + 4 Fe2+ + 2 L-Methionine + 2 5'-Deoxyadenosine + 2 Oxidized [2Fe-2S] ferredoxin (R12423, EC 2.8.1.8). Catalysed by lipoyl synthase: lipA (LCW13_04295).
3. From the substrate of step 1: Octanoyl-[acp] => [Glycine cleavage system H]-N6-octanoyl-L-lysine. Octanoyl-[acp] + Glycine cleavage system H <=> [Glycine cleavage system H]-N6-octanoyl-L-lysine + Acyl-carrier protein (R12428, EC 2.3.1.181). Catalysed by lipoyl(octanoyl) transferase: lipB.
4. [Glycine cleavage system H]-N6-octanoyl-L-lysine => Dihydrolipoylprotein. [Glycine cleavage system H]-N6-octanoyl-L-lysine + [Fe-S] cluster scaffold protein carrying a [4Fe-4S]2+ cluster + 2 S-Adenosyl-L-methionine + 2 Reduced [2Fe-2S] ferredoxin + 8 H+ <=> Dihydrolipoylprotein + [Fe-S] cluster scaffold protein + 2 Hydrogen sulfide + 4 Fe2+ + 2 L-Methionine + 2 5'-Deoxyadenosine + 2 Oxidized [2Fe-2S] ferredoxin (R12424, EC 2.8.1.8). Catalysed by lipoyl synthase: lipA.

## Reaction sequence 13
1. L-Glutamate => gamma-L-Glutamyl-L-cysteine. ATP + L-Glutamate + L-Cysteine <=> ADP + Orthophosphate + gamma-L-Glutamyl-L-cysteine (R00894, EC 6.3.2.2). Catalysed by glutamate---cysteine ligase: gshA (LCW13_13330).
2. gamma-L-Glutamyl-L-cysteine => Glutathione. ATP + gamma-L-Glutamyl-L-cysteine + Glycine <=> ADP + Orthophosphate + Glutathione (R00497, EC 6.3.2.3). Catalysed by glutathione synthase: gshB (LCW13_00190).

## Reaction sequence 14 (genes listed for only part of it)
1. Malonyl-[acyl-carrier protein] => Malonyl-[acp] methyl ester. S-Adenosyl-L-methionine + Malonyl-[acyl-carrier protein] <=> S-Adenosyl-L-homocysteine + Malonyl-[acp] methyl ester (R09543, EC 2.1.1.197). Catalysed by malonyl-CoA O-methyltransferase: LCW13_04070.
2. Malonyl-[acp] methyl ester => 3-Ketoglutaryl-[acp] methyl ester. Malonyl-[acp] methyl ester + Malonyl-[acyl-carrier protein] <=> 3-Ketoglutaryl-[acp] methyl ester + CO2 + Acyl-carrier protein (R10115, EC 2.3.1.179, 2.3.1.41). Catalysed by 3-oxoacyl-[acyl-carrier-protein] synthase I: LCW13_13500, fabB (LCW13_16435); 3-oxoacyl-[acyl-carrier-protein] synthase II: fabF (LCW13_04585), LCW13_13515.
3. 3-Ketoglutaryl-[acp] methyl ester => 3-Hydroxyglutaryl-[acp] methyl ester. 3-Ketoglutaryl-[acp] methyl ester + NADPH + H+ <=> 3-Hydroxyglutaryl-[acp] methyl ester + NADP+ (R10116, EC 1.1.1.100). Catalysed by 3-oxoacyl-[acyl-carrier protein] reductase: LCW13_01215, LCW13_04320, fabG (LCW13_04575), LCW13_10350, LCW13_13345, fabG (LCW13_13510).
4. 3-Hydroxyglutaryl-[acp] methyl ester => Enoylglutaryl-[acp] methyl ester. 3-Hydroxyglutaryl-[acp] methyl ester <=> Enoylglutaryl-[acp] methyl ester + H2O (R10117, EC 4.2.1.59). Catalysed by 3-hydroxyacyl-[acyl-carrier-protein] dehydratase: fabZ (LCW13_15535).
5. Enoylglutaryl-[acp] methyl ester => Glutaryl-[acp] methyl ester. Reaction R10118. No gene is listed for this step.
6. Glutaryl-[acp] methyl ester => 3-Ketopimeloyl-[acp] methyl ester. Glutaryl-[acp] methyl ester + Malonyl-[acyl-carrier protein] <=> 3-Ketopimeloyl-[acp] methyl ester + CO2 + Acyl-carrier protein (R10119, EC 2.3.1.179, 2.3.1.41). Catalysed by 3-oxoacyl-[acyl-carrier-protein] synthase I: LCW13_13500, fabB; 3-oxoacyl-[acyl-carrier-protein] synthase II: fabF, LCW13_13515.
7. 3-Ketopimeloyl-[acp] methyl ester => 3-Hydroxypimeloyl-[acp] methyl ester. 3-Ketopimeloyl-[acp] methyl ester + NADPH + H+ <=> 3-Hydroxypimeloyl-[acp] methyl ester + NADP+ (R10120, EC 1.1.1.100). Catalysed by 3-oxoacyl-[acyl-carrier protein] reductase: LCW13_01215, LCW13_04320, fabG, LCW13_10350, LCW13_13345.
8. 3-Hydroxypimeloyl-[acp] methyl ester => Enoylpimeloyl-[acp] methyl ester. 3-Hydroxypimeloyl-[acp] methyl ester <=> Enoylpimeloyl-[acp] methyl ester + H2O (R10121, EC 4.2.1.59). Catalysed by 3-hydroxyacyl-[acyl-carrier-protein] dehydratase: fabZ.
9. Enoylpimeloyl-[acp] methyl ester => Pimeloyl-[acyl-carrier protein] methyl ester. Reaction R10122. No gene is listed for this step.
10. Pimeloyl-[acyl-carrier protein] methyl ester => Pimeloyl-[acyl-carrier protein]. Pimeloyl-[acyl-carrier protein] methyl ester + H2O <=> Pimeloyl-[acyl-carrier protein] + Methanol (R09725, EC 3.1.1.85). Catalysed by pimeloyl-[acyl-carrier protein] methyl ester esterase: LCW13_04075.

## Reaction sequence 15
1. L-Glutamine => Carbamoyl phosphate. 2 ATP + L-Glutamine + HCO3- + H2O <=> 2 ADP + Orthophosphate + L-Glutamate + Carbamoyl phosphate (R00575, EC 6.3.5.5). Catalysed by carbamoyl-phosphate synthase large subunit: carB (LCW13_00785); carbamoyl-phosphate synthase small subunit: carA (LCW13_00780).
2. Carbamoyl phosphate => N-Carbamoyl-L-aspartate. Carbamoyl phosphate + L-Aspartate <=> Orthophosphate + N-Carbamoyl-L-aspartate (R01397, EC 2.1.3.2). Catalysed by aspartate carbamoyltransferase catalytic subunit: LCW13_00215.
3. N-Carbamoyl-L-aspartate => (S)-Dihydroorotate. (S)-Dihydroorotate + H2O <=> N-Carbamoyl-L-aspartate (R01993, EC 3.5.2.3). Catalysed by dihydroorotase: LCW13_00220, LCW13_09030.
4. (S)-Dihydroorotate => Orotate. (S)-Dihydroorotate + Quinone <=> Orotate + Hydroquinone (R01868, EC 1.3.5.2). Catalysed by dihydroorotate dehydrogenase: LCW13_13990.
5. Orotate + 5-Phospho-alpha-D-ribose 1-diphosphate => Orotidine 5'-phosphate. Orotidine 5'-phosphate + Diphosphate <=> Orotate + 5-Phospho-alpha-D-ribose 1-diphosphate (R01870, EC 2.4.2.10). Catalysed by orotate phosphoribosyltransferase: pyrE (LCW13_16955).
6. Orotidine 5'-phosphate => UMP. Orotidine 5'-phosphate <=> UMP + CO2 (R00965, EC 4.1.1.23). Catalysed by orotidine-5'-phosphate decarboxylase: pyrF (LCW13_03975).

## Reaction sequence 16 (genes listed for only part of it)
1. Sulfur-carrier protein => Adenylyl-[sulfur-carrier protein]. Reaction R07459. No gene is listed for this step.
2. Adenylyl-[sulfur-carrier protein] => Thiocarboxy-[sulfur-carrier protein]. Reaction R07461. No gene is listed for this step.
3. New starting compound: Glycine => Iminoglycine. Glycine + Oxygen <=> Iminoglycine + Hydrogen peroxide (R07463, EC 1.4.3.19). Catalysed by glycine oxidase: thiO (LCW13_12680), thiO (LCW13_16195).
4. 1-Deoxy-D-xylulose 5-phosphate + Iminoglycine + Thiocarboxy-[sulfur-carrier protein] => 2-[(2R,5Z)-2-Carboxy-4-methylthiazol-5(2H)-ylidene]ethyl phosphate. 1-Deoxy-D-xylulose 5-phosphate + Iminoglycine + Thiocarboxy-[sulfur-carrier protein] <=> 2-[(2R,5Z)-2-Carboxy-4-methylthiazol-5(2H)-ylidene]ethyl phosphate + Sulfur-carrier protein + 2 H2O (R10247, EC 2.8.1.10). Catalysed by thiazole synthase: LCW13_00505.
5. 2-[(2R,5Z)-2-Carboxy-4-methylthiazol-5(2H)-ylidene]ethyl phosphate => 2-(2-Carboxy-4-methylthiazol-5-yl)ethyl phosphate. Reaction R09977. No gene is listed for this step.
6. New starting compound: Aminoimidazole ribotide => 4-Amino-2-methyl-5-(phosphooxymethyl)pyrimidine. Aminoimidazole ribotide + S-Adenosyl-L-methionine <=> 4-Amino-2-methyl-5-(phosphooxymethyl)pyrimidine + 5'-Deoxyadenosine + L-Methionine + Formate + CO (R03472, EC 4.1.99.17). Catalysed by phosphomethylpyrimidine synthase: thiC (LCW13_13165).
7. 4-Amino-2-methyl-5-(phosphooxymethyl)pyrimidine => 4-Amino-5-hydroxymethyl-2-methylpyrimidine diphosphate. ATP + 4-Amino-2-methyl-5-(phosphooxymethyl)pyrimidine <=> ADP + 4-Amino-5-hydroxymethyl-2-methylpyrimidine diphosphate (R04509, EC 2.7.4.7). Catalysed by hydroxymethylpyrimidine/phosphomethylpyrimidine kinase: thiD (LCW13_00565), LCW13_17305.
8. 4-Amino-5-hydroxymethyl-2-methylpyrimidine diphosphate + 2-(2-Carboxy-4-methylthiazol-5-yl)ethyl phosphate => Thiamin monophosphate. 4-Amino-5-hydroxymethyl-2-methylpyrimidine diphosphate + 2-(2-Carboxy-4-methylthiazol-5-yl)ethyl phosphate <=> Thiamin monophosphate + Diphosphate + CO2 (R10712, EC 2.5.1.3). Catalysed by thiamine-phosphate pyrophosphorylase: thiE (LCW13_11385).
9. Thiamin monophosphate => Thiamin diphosphate. ATP + Thiamin monophosphate <=> ADP + Thiamin diphosphate (R00617, EC 2.7.4.16). Catalysed by thiamine-monophosphate kinase: thiL (LCW13_12900).

## Reaction sequence 17 (genes listed for only part of it)
1. GTP => (8S)-3',8-Cyclo-7,8-dihydroguanosine 5'-triphosphate. GTP + S-Adenosyl-L-methionine + Reduced acceptor <=> (8S)-3',8-Cyclo-7,8-dihydroguanosine 5'-triphosphate + 5'-Deoxyadenosine + L-Methionine + Acceptor (R09394, EC 4.1.99.22). Catalysed by GTP 3',8-cyclase: moaA (LCW13_11875).
2. (8S)-3',8-Cyclo-7,8-dihydroguanosine 5'-triphosphate => Precursor Z. (8S)-3',8-Cyclo-7,8-dihydroguanosine 5'-triphosphate + H2O <=> Precursor Z + Diphosphate (R11372, EC 4.6.1.17). Catalysed by cyclic pyranopterin monophosphate synthase: moaC (LCW13_11885).
3. Precursor Z => Molybdopterin. Reaction R09395. No gene is listed for this step.
4. Molybdopterin => Adenylated molybdopterin. ATP + Molybdopterin <=> Diphosphate + Adenylated molybdopterin (R09726, EC 2.7.7.75). Catalysed by molybdopterin adenylyltransferase: moaB (LCW13_08520).
5. Adenylated molybdopterin => Molybdoenzyme molybdenum cofactor. Adenylated molybdopterin + Molybdate <=> Molybdoenzyme molybdenum cofactor + AMP + H2O (R09735, EC 2.10.1.1). Catalysed by molybdopterin molybdotransferase: LCW13_08515, LCW13_11890.

## Reaction sequence 18 (genes listed for only part of it)
1. Tetrahydrofolate => 5,10-Methylenetetrahydrofolate. 5,10-Methylenetetrahydrofolate + Glycine + H2O <=> Tetrahydrofolate + L-Serine (R00945, EC 2.1.2.1). Catalysed by glycine hydroxymethyltransferase: LCW13_02330, LCW13_12975.
2. 5,10-Methylenetetrahydrofolate <=> 5,10-Methenyltetrahydrofolate. 5,10-Methylenetetrahydrofolate + NADP+ <=> 5,10-Methenyltetrahydrofolate + NADPH (R01220, EC 1.5.1.5). Catalysed by methylenetetrahydrofolate dehydrogenase (NADP+) / methenyltetrahydrofolate cyclohydrolase: folD (LCW13_12385).
3. 5,10-Methenyltetrahydrofolate <=> 10-Formyltetrahydrofolate. 5,10-Methenyltetrahydrofolate + H2O <=> 10-Formyltetrahydrofolate + H+ (R01655, EC 3.5.4.9). Catalysed by methylenetetrahydrofolate dehydrogenase (NADP+) / methenyltetrahydrofolate cyclohydrolase: folD.
4. 10-Formyltetrahydrofolate => Tetrahydrofolate. Reaction R00943. No gene is listed for this step.

## Further reactions
Uroporphyrinogen III => Precorrin 2. 2 S-Adenosyl-L-methionine + Uroporphyrinogen III <=> 2 S-Adenosyl-L-homocysteine + Precorrin 2 (R03194, EC 2.1.1.107). Catalysed by uroporphyrin-III C-methyltransferase: cobA (LCW13_04030), cobA (LCW13_14920); uroporphyrin-III C-methyltransferase: LCW13_00680.
Sirohydrochlorin => Cobalt-sirohydrochlorin. Sirohydrochlorin + Cobalt ion <=> Cobalt-sirohydrochlorin + 2 H+ (R05807, EC 4.99.1.3). Catalysed by sirohydrochlorin cobaltochelatase: LCW13_16380.
Hydrogenobyrinate a,c diamide => Cob(II)yrinate a,c diamide. Hydrogenobyrinate a,c diamide + Cobalt ion + ATP + H2O <=> Cob(II)yrinate a,c diamide + Orthophosphate + ADP + H+ (R05227, EC 6.6.1.2). Catalysed by cobaltochelatase CobS: LCW13_12685; cobaltochelatase CobT: LCW13_12690.
Demethylmenaquinol => Menaquinol. Demethylmenaquinol + S-Adenosyl-L-methionine <=> Menaquinol + S-Adenosyl-L-homocysteine (R09736, EC 2.1.1.163). Catalysed by demethylmenaquinone methyltransferase / 2-methoxy-6-polyprenyl-1,4-benzoquinol methylase: ubiE.
Cob(II)yrinate a,c diamide => Adenosyl cobyrinate a,c diamide. 2 ATP + 2 Cob(II)yrinate a,c diamide + [Reduced NADPH---hemoprotein reductase] <=> 2 Triphosphate + 2 Adenosyl cobyrinate a,c diamide + [Oxidized NADPH---hemoprotein reductase] (R12184, EC 2.5.1.17). Catalysed by cob(I)alamin adenosyltransferase: cobO (LCW13_03990).
Coproporphyrin III => Fe-coproporphyrin III. Fe-coproporphyrin III + 2 H+ <=> Coproporphyrin III + Fe2+ (R11329, EC 4.99.1.9). Catalysed by protoporphyrin/coproporphyrin ferrochelatase: hemH.
D-Glucose 1-phosphate => UDP-glucose. UTP + D-Glucose 1-phosphate <=> Diphosphate + UDP-glucose (R00289, EC 2.7.7.9). Catalysed by UTP--glucose-1-phosphate uridylyltransferase: galU (LCW13_08865).
UDP-glucose => UDP-glucuronate. UDP-glucose + H2O + 2 NAD+ <=> UDP-glucuronate + 2 NADH + 2 H+ (R00286, EC 1.1.1.22). Catalysed by UDPglucose 6-dehydrogenase: LCW13_08870, LCW13_10820, LCW13_11520, LCW13_12165.
3-Aminopropanal => beta-Alanine. 3-Aminopropanal + NAD+ + H2O <=> beta-Alanine + NADH + H+ (R00904, EC 1.2.1.3). Catalysed by aldehyde dehydrogenase (NAD+): LCW13_07050, LCW13_10295.
8-Amino-7-(carboxyamino)nonanoate => Dethiobiotin. 8-Amino-7-(carboxyamino)nonanoate + ATP <=> Dethiobiotin + ADP + Orthophosphate (R12934, EC 6.3.3.3). Catalysed by dethiobiotin synthetase: bioD.
Chorismate => 4-Amino-4-deoxychorismate. Chorismate + L-Glutamine <=> 4-Amino-4-deoxychorismate + L-Glutamate (R01716, EC 2.6.1.85). Catalysed by para-aminobenzoate synthetase component I: pabB (LCW13_02910).
4-Amino-4-deoxychorismate => 4-Aminobenzoate. 4-Amino-4-deoxychorismate <=> 4-Aminobenzoate + Pyruvate (R05553, EC 4.1.3.38). Catalysed by 4-amino-4-deoxychorismate lyase: pabC (LCW13_04590).
Phylloquinone => Phylloquinol. Phylloquinone + NADH + H+ <=> Phylloquinol + NAD+ (R03816, EC 1.6.5.2). Catalysed by NAD(P)H dehydrogenase (quinone): wrbA (LCW13_08650).
Heme => Heme O. Heme + H2O + trans,trans-Farnesyl diphosphate <=> Heme O + Diphosphate (R07411, EC 2.5.1.141). Catalysed by heme o synthase: cyoE (LCW13_02305).
Heme O => Heme A. Heme O + H2O + 2 Acceptor <=> Heme A + 2 Reduced acceptor (R07412, EC 1.17.99.9). Catalysed by heme a synthase: LCW13_04930.
GTP => 7,8-Dihydroneopterin 3'-triphosphate. GTP + H2O <=> 7,8-Dihydroneopterin 3'-triphosphate + Formate (R00424, EC 3.5.4.16). Catalysed by GTP cyclohydrolase IA: folE; GTP cyclohydrolase IB: folE2.
4-Methyl-5-(2-phosphooxyethyl)thiazole + 4-Amino-5-hydroxymethyl-2-methylpyrimidine diphosphate => Thiamin monophosphate. 4-Amino-5-hydroxymethyl-2-methylpyrimidine diphosphate + 4-Methyl-5-(2-phosphooxyethyl)thiazole <=> Diphosphate + Thiamin monophosphate (R03223, EC 2.5.1.3). Catalysed by thiamine-phosphate pyrophosphorylase: thiE.
Menaquinone => Menaquinol. Menaquinone + H+ + NADH <=> Menaquinol + NAD+ (R02964, EC 1.6.5.2). Catalysed by NAD(P)H dehydrogenase (quinone): wrbA.
NAD+ => NADP+. ATP + NAD+ <=> ADP + NADP+ (R00104, EC 2.7.1.23). Catalysed by NAD+ kinase: LCW13_11815.
Dihydrofolate <=> Folate. Dihydrofolate + NAD+ <=> Folate + NADH + H+ (R02235, EC 1.5.1.3). Catalysed by dihydrofolate reductase: LCW13_13270.
Folate => Tetrahydrofolate. Tetrahydrofolate + 2 NAD+ <=> Folate + 2 NADH + 2 H+ (R00937, EC 1.5.1.3). Catalysed by dihydrofolate reductase: LCW13_13270.
Tetrahydrofolate <=> THF-L-glutamate. ATP + Tetrahydrofolate + L-Glutamate <=> ADP + Orthophosphate + THF-L-glutamate (R00942, EC 6.3.2.17). Catalysed by dihydrofolate synthase / folylpolyglutamate synthase: LCW13_05200.
Folate => Tetrahydrofolate. Tetrahydrofolate + 2 NADP+ <=> Folate + 2 NADPH + 2 H+ (R00940, EC 1.5.1.3). Catalysed by dihydrofolate reductase: LCW13_13270.
Dihydrofolate <=> Folate. Dihydrofolate + NADP+ <=> Folate + NADPH + H+ (R02236, EC 1.5.1.3). Catalysed by dihydrofolate reductase: LCW13_13270.
UDP-glucuronate <=> UDP-D-galacturonate (R01385, EC 5.1.3.6). Catalysed by UDP-glucuronate 4-epimerase: LCW13_06505, LCW13_10825.
Thiamine => 5-(2-Hydroxyethyl)-4-methylthiazole + 4-Amino-5-hydroxymethyl-2-methylpyrimidine. Thiamine + H2O <=> 4-Amino-5-hydroxymethyl-2-methylpyrimidine + 5-(2-Hydroxyethyl)-4-methylthiazole + H+ (R02133, EC 3.5.99.2). Catalysed by thiaminase (transcriptional activator TenA): tenA (LCW13_13160).
4-Amino-5-hydroxymethyl-2-methylpyrimidine => 4-Amino-2-methyl-5-(phosphooxymethyl)pyrimidine. ATP + 4-Amino-5-hydroxymethyl-2-methylpyrimidine <=> ADP + 4-Amino-2-methyl-5-(phosphooxymethyl)pyrimidine (R03471, EC 2.7.1.49). Catalysed by hydroxymethylpyrimidine/phosphomethylpyrimidine kinase: thiD, LCW13_17305.
5-(2-Hydroxyethyl)-4-methylthiazole => 4-Methyl-5-(2-phosphooxyethyl)thiazole. ATP + 5-(2-Hydroxyethyl)-4-methylthiazole <=> ADP + 4-Methyl-5-(2-phosphooxyethyl)thiazole (R04448, EC 2.7.1.50). Catalysed by hydroxyethylthiazole kinase: thiM (LCW13_11380).
Enzyme N6-(dihydrolipoyl)lysine <=> Enzyme N6-(lipoyl)lysine. Enzyme N6-(dihydrolipoyl)lysine + NAD+ <=> Enzyme N6-(lipoyl)lysine + NADH + H+ (R07618, EC 1.8.1.4). Catalysed by dihydrolipoyl dehydrogenase: lpdA (LCW13_02660), LCW13_06195.
L-Methionine => S-Adenosyl-L-methionine. Orthophosphate + Diphosphate + S-Adenosyl-L-methionine <=> ATP + L-Methionine + H2O (R00177, EC 2.5.1.6). Catalysed by S-adenosylmethionine synthetase: metK (LCW13_16835).
Nicotinate => Nicotinate D-ribonucleotide. Nicotinate D-ribonucleotide + Diphosphate + ADP + Orthophosphate <=> Nicotinate + 5-Phospho-alpha-D-ribose 1-diphosphate + ATP + H2O + H+ (R01724, EC 6.3.4.21). Catalysed by nicotinate phosphoribosyltransferase: pncB (LCW13_13195).
Cob(I)alamin => Cobamide coenzyme. ATP + Cob(I)alamin <=> Triphosphate + Cobamide coenzyme (R01492, EC 2.5.1.17). Catalysed by cob(I)alamin adenosyltransferase: cobO.
3-(4-Hydroxyphenyl)pyruvate => Homogentisate. 3-(4-Hydroxyphenyl)pyruvate + Oxygen <=> Homogentisate + CO2 (R02521, EC 1.13.11.27). Catalysed by 4-hydroxyphenylpyruvate dioxygenase: hppD (LCW13_12205).
5,6,7,8-Tetrahydromethanopterin => Tetrahydrosarcinapterin. ATP + 5,6,7,8-Tetrahydromethanopterin + L-Glutamate <=> ADP + Orthophosphate + Tetrahydrosarcinapterin (R09594, EC 6.3.2.33). Catalysed by tetrahydromethanopterin:alpha-L-glutamate ligase: LCW13_07760.
L-Cysteine => [Enzyme]-S-sulfanylcysteine. [Enzyme]-cysteine + L-Cysteine <=> [Enzyme]-S-sulfanylcysteine + L-Alanine (R07460, EC 2.8.1.7). Catalysed by cysteine desulfurase: LCW13_14465.
7,8-Dihydrobiopterin => Tetrahydrobiopterin. Tetrahydrobiopterin + NADP+ <=> 7,8-Dihydrobiopterin + NADPH + H+ (R11765, EC 1.5.1.3). Catalysed by dihydrofolate reductase: LCW13_13270.
THF-polyglutamate <=> THF-polyglutamate. ATP + THF-polyglutamate(n) + L-Glutamate <=> ADP + Orthophosphate + THF-polyglutamate(n+1) (R04241, EC 6.3.2.17). Catalysed by dihydrofolate synthase / folylpolyglutamate synthase: LCW13_05200.

The pathway described above: Biosynthesis of cofactors - Cobetia amphilecti
KEGG pathway camh01240

## Modules complete in this genome
Riboflavin biosynthesis, plants and bacteria, GTP => riboflavin/FMN/FAD (M00125)
Tetrahydrofolate biosynthesis, GTP => THF (M00126)
Adenine ribonucleotide biosynthesis, IMP => ADP,ATP (M00049)
Pyrimidine ribonucleotide biosynthesis, UMP => UDP/UTP,CDP/CTP (M00052)
NAD biosynthesis, aspartate => quinolinate => NAD (M00115)
Ubiquinone biosynthesis, prokaryotes, chorismate (+ polyprenyl-PP) => ubiquinol (M00117)
Glutathione biosynthesis, glutamate => glutathione (M00118)
Pantothenate biosynthesis, valine/L-aspartate => pantothenate (M00119)
Coenzyme A biosynthesis, pantothenate => CoA (M00120)
Heme biosynthesis, plants and bacteria, glutamate => heme (M00121)
Biotin biosynthesis, pimeloyl-ACP/CoA => biotin (M00123)
Pyridoxal phosphate biosynthesis, erythrose-4P => pyridoxal-P (M00124)
Lipoic acid biosynthesis, plants and bacteria, octanoyl-ACP => dihydrolipoyl-E2/H (M00881)
